Selenium Metabolism (SMP0462249)

Organism: Methylobacterium radiotolerans JCM 2831
Category: Metabolite Pathway / Metabolic
Propagated by homology from SMP0001908

Summary:
The selenium metabolism begins with the introduction of selenate and selenite to the cytosol through a sulphate permease system. Once in the cell, selenate can be reduced to selenite through nitrate reductases A and Z. Selenite then interacts with glutathione and 2 hydrogen ions resulting in the release of 2 water molecules, a hydroxide molecule, a glutathione disulfide and a selenodiglutathione. The latter compound then reacts with NADPH+H resulting in the release of a NADP, a glutathione and a glutathioselenol. Glutathiolselenol can then be oxidize resulting in a a glutathiolselenol ion which can then interact with a water molecule resulting in a release of glutathion and selenium Glutathiolselenol can also react with NADPH and hydrogen ion resulting in a release of glutathione, NADP, a hydroxide molecule and a hydrogen selenide. This compound can react in a reversible reaction by being oxidized resulting in a hydrogen selenide ion . This compound can then be phosphorylated by interacting with an ATP and releasing a AMP, a phosphate and a selenophosphate.